MetaCyc:pyrimidine ribonucleosides salvage I in Arabidopsis thaliana
Subsystem of Model Exported from COBRA Toolbox (emilpaulitz/PCM), a genome-scale metabolic model of Arabidopsis thaliana. It holds 3 reactions and 4 genes.

1. ATP:cytidine 5'-phosphotransferase (R00513), EC 2.7.1.213, 2.7.1.48
   Adenosine 5-triphosphate + Cytidine → Adenosine 5-diphosphate + Cytidine 5-monophosphate + H+, proton  (chloroplast)
   Genes: UKL2 or UK/UPRT1
   Note: Imported from aragem model, gpr from Uniprot

2. cytidine aminohydrolase (R01878), EC 3.5.4.5
   H2O, water + H+, proton + Cytidine → Ammonia + Uridine  (chloroplast)
   Genes: Potri.006G150600 or Potri.018G066400
   Note: Evidence and GPR from Uniprot or BRENDA

3. ATP:uridine 5'-phosphotransferase (R00964), EC 2.7.1.213, 2.7.1.48
   Adenosine 5-triphosphate + Uridine → Adenosine 5-diphosphate + H+, proton + Uridine 5-phosphate  (chloroplast)
   Genes: UKL2 or UK/UPRT1
   Note: Imported from aragem model, gpr from Uniprot